One subsystem of 154046.226 (emmamglass/ProbioticsAndWomensHealth), a genome-scale metabolic model of Hungatella hathewayi: 9 reactions and 10 genes.
The model file names no subsystems; reactions are grouped by the subsystem or pathway that their identifiers have in BiGG, VMH, KEGG or MetaCyc, so a group may be only a fragment of its pathway.
The model names genes by KEGG entries, such as csci:HDCHBGLK_02137. These are probably homologs, not this organism's own genes.

reaction | equation | compartment | EC | gene rule | PMID
Hydroxymethylpyrimidine Kinase (Phosphorylating) | Toxopyrimidine + ATP <-> ADP + H+ + 4-Amino-5-phosphomethyl-2-methylpyrimidine | cytosol | 2.7.1.49 | csci:HDCHBGLK_02137 | -
Hydroxymethylpyrimidine Phosphokinase | 4-Amino-5-phosphomethyl-2-methylpyrimidine + ATP <-> 4-Amino-2-methyl-5-diphosphomethylpyrimidine + ADP | cytosol | 2.7.4.7 | csci:HDCHBGLK_02137 | -
Tmp-Ppase | H+ + 4-Methyl-5--2-phosphoethyl-thiazole + 4-Amino-2-methyl-5-diphosphomethylpyrimidine <-> PPi + Thiamine phosphate | cytosol | 2.5.1.3 | csci:HDCHBGLK_02135 | -
Rxnqt-4191.D | Thiamine phosphate + H2O -> Thiamin + Phosphate + H+ | cytosol | 3.1.3.-, 3.1.3.100, 3.1.3.2 | llm:llmg_1854 or csh:Closa_2119 or psuu:Psuf_007680 | -
Thiamine Pyrophosphokinase | ATP + Thiamin <-> AMP + TPP + H+ | cytosol | 2.7.6.2 | cbol:CGC65_16735 | -
Thiamin Diphosphate Phosphohydrolase | H2O + TPP <-> Phosphate + H+ + Thiamine phosphate | cytosol | 3.6.1.15 | csh:Closa_2119 or psuu:Psuf_007680 or csh:Closa_2139 | -
ATP:thiamine phosphotransferase | ADP + Thiamine phosphate -> ATP + Thiamin | cytosol | 2.7.1.89 | mea:Mex_1p1683 | -
Hydroxyethylthiazole Kinase | 4-Methyl-5--2-hydroxyethyl-thiazole + ATP <-> 4-Methyl-5--2-phosphoethyl-thiazole + ADP + H+ | cytosol | 2.7.1.50 | aarg:Aargi30884_06000 | -
1-Deoxy-D-Xylulose-5-Phosphate Synthase | Pyruvate + H+ + Glyceraldehyde3-phosphate -> CO2 + 1-deoxy-D-xylulose5-phosphate | cytosol | 2.2.1.7 | csh:Closa_3236 | -

Genes: llm:llmg_1854, csh:Closa_2119, psuu:Psuf_007680, csh:Closa_2139, mea:Mex_1p1683, csci:HDCHBGLK_02137, aarg:Aargi30884_06000, csci:HDCHBGLK_02135, csh:Closa_3236, cbol:CGC65_16735

Subsystem: Thiamine metabolism